The Consensus Genome-Scale Metabolic Model of Yeast (hongzhonglu/digital_cell_course): Transport [c, er]
Organism: Saccharomyces cerevisiae S288C
27 reactions and 3 genes.

1. 1D-myo-inositol 1-phosphate transport (r_1562)
   1D-myo-inositol 1-phosphate [endoplasmic reticulum] <-> 1D-myo-inositol 1-phosphate [cytoplasm]
   MetaNetX MNXR101573

2. ADP transport (r_1645)
   ADP [cytoplasm] <-> ADP [endoplasmic reticulum]
   MetaNetX MNXR95484

3. ATP transport (r_1661)
   ATP [cytoplasm] <-> ATP [endoplasmic reticulum]
   MetaNetX MNXR96140

4. CO2 transport (r_1691)
   carbon dioxide [cytoplasm] <-> carbon dioxide [endoplasmic reticulum]
   MetaNetX MNXR96810

5. coenzyme A transport (r_1698)
   coenzyme A [cytoplasm] <-> coenzyme A [endoplasmic reticulum]
   MetaNetX MNXR96815

6. dolichol phosphate transport (r_1748)
   dolichyl phosphate [cytoplasm] <-> dolichyl phosphate [endoplasmic reticulum]

7. ergosta-5,6,22,24,(28)-tetraen-3beta-ol transport (r_1754)
   ergosta-5,7,22,24(28)-tetraen-3beta-ol [cytoplasm] <-> ergosta-5,7,22,24(28)-tetraen-3beta-ol [endoplasmic reticulum]
   MetaNetX MNXR97951

8. ergosterol transport (r_1758)
   ergosterol [endoplasmic reticulum] <-> ergosterol [cytoplasm]
   MetaNetX MNXR97950

9. H+ diffusion (r_1825)
   H+ [cytoplasm] <-> H+ [endoplasmic reticulum]
   MetaNetX MNXR100765

10. hexacosanoyl-CoA transport (r_1833)
   hexacosanoyl-CoA [cytoplasm] <-> hexacosanoyl-CoA [endoplasmic reticulum]
   MetaNetX MNXR124347

11. mannan transport (r_1932)
   mannan [cytoplasm] <-> mannan [endoplasmic reticulum]
   MetaNetX MNXR101396

12. NADP(+) transport (r_1963)
   NADP(+) [cytoplasm] <-> NADP(+) [endoplasmic reticulum]
   MetaNetX MNXR101896

13. NADPH transport (r_1964)
   NADPH [cytoplasm] <-> NADPH [endoplasmic reticulum]
   MetaNetX MNXR101894

14. O2 transport (r_1977)
   oxygen [cytoplasm] <-> oxygen [endoplasmic reticulum]
   MetaNetX MNXR102090

15. palmitoyl-CoA transport (r_1995)
   palmitoyl-CoA [cytoplasm] <-> palmitoyl-CoA [endoplasmic reticulum]
   MetaNetX MNXR103046

16. squalene transport (r_2053)
   squalene [cytoplasm] <-> squalene [endoplasmic reticulum]
   MetaNetX MNXR104530

17. squalene-2,3-epoxide transport (r_2054)
   (S)-2,3-epoxysqualene [endoplasmic reticulum] <-> (S)-2,3-epoxysqualene [cytoplasm]
   MetaNetX MNXR104505

18. tetracosanoyl-CoA transport (r_2063)
   tetracosanoyl-CoA [cytoplasm] <-> tetracosanoyl-CoA [endoplasmic reticulum]
   MetaNetX MNXR137463

19. water diffusion (r_2094)
   H2O [cytoplasm] <-> H2O [endoplasmic reticulum]
   Genes: AQY2 or AQY1
   MetaNetX MNXR98641

20. long-chain base transport (r_4055)
   long-chain base backbone [endoplasmic reticulum] -> long-chain base backbone [cytoplasm]
   Note: pseudo-reaction part of the SLIMEr formalism (PR #112); units in mg/gDWh

21. long-chain base phosphate transport (r_4056)
   long-chain base phosphate backbone [endoplasmic reticulum] -> long-chain base phosphate backbone [cytoplasm]
   Note: pseudo-reaction part of the SLIMEr formalism (PR #112); units in mg/gDWh

22. Manganese-transporting ATPase 1 (EC 3.6.3.-) (r_4181)
   ATP [cytoplasm] + H2O [cytoplasm] + Mn(2+) [cytoplasm] <-> ADP [cytoplasm] + H+ [cytoplasm] + phosphate [cytoplasm] + Mn(2+) [endoplasmic reticulum]
   Genes: SPF1
   Note: added after new annotation (PR #142)

23. acetate transport (r_4602)
   acetate [cytoplasm] <-> acetate [endoplasmic reticulum]
   MetaNetX MNXR95431
   Note: added after Gapfilling (PR #185); rhea:27814; unknown transporter

24. O-phosphoethanolamine transport (r_4606)
   H+ [cytoplasm] + O-phosphoethanolamine [cytoplasm] <-> H+ [endoplasmic reticulum] + O-phosphoethanolamine [endoplasmic reticulum]
   MetaNetX MNXR135002
   Note: added after Gapfilling (PR #185); seed:rxn05716; unknown transporter

25. UMP transport (r_4616)
   UMP [cytoplasm] <-> UMP [endoplasmic reticulum]
   MetaNetX MNXR105127
   Note: added after Gapfilling (PR #185); rhea:27926; unknown transporter

26. glutathione transport (r_4618)
   glutathione [cytoplasm] <-> glutathione [endoplasmic reticulum]
   MetaNetX MNXR100449
   Note: added after Gapfilling (PR #185); seed:rxn08677; unknown transporter

27. UDP-D-glucose transport (r_4627)
   UDP-D-glucose [cytoplasm] <-> UDP-D-glucose [endoplasmic reticulum]
   MetaNetX MNXR105071
   Note: added after Gapfilling (PR #185); seed:rxn09353; unknown transporter